Purine catabolism in an organism or community that the file does not name
Subsystem of Tepidimicrobiaceae_MAG_06_testmultiplegenomes (TheMEMOLab/SalmonMicrobialGenomeAtlas_SMGA), a genome-scale metabolic model of an organism or community that the file does not name. It holds 11 reactions and 13 genes.

1. adenosine hydrolase, EC 3.2.2.1, 3.2.2.7, 3.2.2.8
   Adenosine + H2O → Adenine + D-ribose  (cytosol)
   Genes: Tepidimicrobiaceae_MAG_06__testmultiplegenomes.RAST.CDS.377

2. Purine-Nucleoside Phosphorylase (Deoxyadenosine), EC 2.4.2.1
   2-deoxyadenosine + phosphate ⇌ 2-Deoxy-D-ribose 1-phosphate + Adenine  (cytosol)
   Genes: Tepidimicrobiaceae_MAG_06__testmultiplegenomes.RAST.CDS.383 or Tepidimicrobiaceae_MAG_06__testmultiplegenomes.RAST.CDS.1327

3. Purine-Nucleoside Phosphorylase (Deoxyguanosine), EC 2.4.2.1, 2.4.2.4
   Deoxyguanosine + phosphate ⇌ 2-Deoxy-D-ribose 1-phosphate + Guanine  (cytosol)
   Genes: Tepidimicrobiaceae_MAG_06__testmultiplegenomes.RAST.CDS.1327 or Tepidimicrobiaceae_MAG_06__testmultiplegenomes.RAST.CDS.383

4. Purine-Nucleoside Phosphorylase (Deoxyinosine), EC 2.4.2.1, 2.4.2.4
   Deoxyinosine + phosphate ⇌ 2-Deoxy-D-ribose 1-phosphate + Hypoxanthine  (cytosol)
   Genes: Tepidimicrobiaceae_MAG_06__testmultiplegenomes.RAST.CDS.1327 or Tepidimicrobiaceae_MAG_06__testmultiplegenomes.RAST.CDS.383

5. Purine-Nucleoside Phosphorylase (Inosine), EC 2.4.2.1, 2.4.2.15
   Inosine + phosphate ⇌ Hypoxanthine + alpha-D-Ribose 1-phosphate  (cytosol)
   Genes: Tepidimicrobiaceae_MAG_06__testmultiplegenomes.RAST.CDS.1327 or Tepidimicrobiaceae_MAG_06__testmultiplegenomes.RAST.CDS.383

6. Purine-Nucleoside Phosphorylase (Guanosine), EC 2.4.2.1, 2.4.2.15
   Guanosine + phosphate ⇌ Guanine + alpha-D-Ribose 1-phosphate  (cytosol)
   Genes: Tepidimicrobiaceae_MAG_06__testmultiplegenomes.RAST.CDS.1327 or Tepidimicrobiaceae_MAG_06__testmultiplegenomes.RAST.CDS.383

7. Guanine Deaminase, EC 3.5.4.3
   Guanine + H2O + H+ → Ammonium + Xanthine  (cytosol)
   Genes: Tepidimicrobiaceae_MAG_06__testmultiplegenomes.RAST.CDS.336

8. Xanthine:NAD+ Oxidoreductase
   H2O + NAD+ + Xanthine → H+ + NADH + Urate  (cytosol)
   Genes: (Tepidimicrobiaceae_MAG_06__testmultiplegenomes.RAST.CDS.2 or Tepidimicrobiaceae_MAG_06__testmultiplegenomes.RAST.CDS.82) and (Tepidimicrobiaceae_MAG_06__testmultiplegenomes.RAST.CDS.545 or Tepidimicrobiaceae_MAG_06__testmultiplegenomes.RAST.CDS.3 or Tepidimicrobiaceae_MAG_06__testmultiplegenomes.RAST.CDS.83)

9. allantoinase, EC 3.5.2.5
   Allantoin + H2O → allantoate + H+  (cytosol)
   Genes: Tepidimicrobiaceae_MAG_06__testmultiplegenomes.RAST.CDS.84 or Tepidimicrobiaceae_MAG_06__testmultiplegenomes.RAST.CDS.262

10. 5-Nucleotidase (IMP), EC 3.1.3.5, 3.1.3.99
   H2O + IMP → Inosine + phosphate  (cytosol)
   Genes: Tepidimicrobiaceae_MAG_06__testmultiplegenomes.RAST.CDS.1782

11. Guanosine 5-Triphosphate Pyrophosphohydrolase
   GTP + H2O → GMP + H+ + Diphosphate  (cytosol)
   Genes: Tepidimicrobiaceae_MAG_06__testmultiplegenomes.RAST.CDS.1672

Genes: Tepidimicrobiaceae_MAG_06__testmultiplegenomes.RAST.CDS.377, Tepidimicrobiaceae_MAG_06__testmultiplegenomes.RAST.CDS.84, Tepidimicrobiaceae_MAG_06__testmultiplegenomes.RAST.CDS.262, Tepidimicrobiaceae_MAG_06__testmultiplegenomes.RAST.CDS.336, Tepidimicrobiaceae_MAG_06__testmultiplegenomes.RAST.CDS.1782, Tepidimicrobiaceae_MAG_06__testmultiplegenomes.RAST.CDS.383, Tepidimicrobiaceae_MAG_06__testmultiplegenomes.RAST.CDS.1327, Tepidimicrobiaceae_MAG_06__testmultiplegenomes.RAST.CDS.1672, Tepidimicrobiaceae_MAG_06__testmultiplegenomes.RAST.CDS.2, Tepidimicrobiaceae_MAG_06__testmultiplegenomes.RAST.CDS.82, Tepidimicrobiaceae_MAG_06__testmultiplegenomes.RAST.CDS.545, Tepidimicrobiaceae_MAG_06__testmultiplegenomes.RAST.CDS.3, Tepidimicrobiaceae_MAG_06__testmultiplegenomes.RAST.CDS.83